Atrazine degradation in Lactiplantibacillus plantarum
Subsystem of Lactobacillus plantarum strain RI-203 (Tjmoutinho/Lactobacillus), a genome-scale metabolic model of Lactiplantibacillus plantarum. It holds 4 reactions and 3 genes.
The model file names no subsystems; reactions are grouped by the subsystem or pathway that their identifiers have in BiGG, VMH, KEGG or MetaCyc, so a group may be only a fragment of its pathway.

1. rxn04779, EC 3.5.4.-
   H2O + H+ + Cyromazine <-> NH3 + N-Cyclopropylammeline  (cytosol)
   Genes: 1590_._623_._peg_._1139

2. rxn04780, EC 3.5.4.-
   H2O + H+ + N-Cyclopropylammeline <-> NH3 + N-Cyclopropylammelide  (cytosol)
   Genes: 1590_._623_._peg_._1139

3. rxn04781, EC 3.5.4.-
   H2O + H+ + N-Cyclopropylammelide <-> Cyanuric acid + Cyclopropylamine  (cytosol)
   Genes: 1590_._623_._peg_._1139

4. biuret amidohydrolase, EC 3.5.1.84
   H2O + Biuret <-> NH3 + Allophanate  (cytosol)
   Genes: 1590_._623_._peg_._1159 or 1590_._623_._peg_._2965